Cholesterol metabolism in Streptococcus infantis SK1076
Subsystem of AGORA2 Streptococcus infantis SK1076, a genome-scale metabolic model of Streptococcus infantis SK1076, version 2.01. It holds 4 reactions and 4 genes.

reaction | equation | compartment | EC | gene rule | PMID
DMATT: Dimethylallyltranstransferase | Dimethylallyl diphosphate + Isopentenyl diphosphate → Geranyl diphosphate + Diphosphate | cytosol | 2.5.1.1 | HMPREF9967_RS10080 and unknown genes | -
GRTT: Geranyltranstransferase | Geranyl diphosphate + Isopentenyl diphosphate → Farnesyl diphosphate + Diphosphate | cytosol | 2.5.1.10 | unknown genes and HMPREF9967_RS10080 and unknown gene) or HMPREF9967_RS10080 | -
FT: Farnesyltranstransferase (Trans, Trans, Cis-Geranylgeranyl Diphosphate-Generating) | Farnesyl diphosphate + Isopentenyl diphosphate → Diphosphate + trans,trans,cis-Geranylgeranyl diphosphate | cytosol | 2.5.1.- | HMPREF9967_RS11005 | -
SQLE: Squalene epoxidase (nad[c]) | H+ + NADH + O2 + squalene → (S)-2,3-epoxysqualene + H2O + NAD+ | cytosol | - | WP_006150119.1 or WP_006150800.1 | -